One subsystem of AGORA2 Klebsiella pneumoniae VAKPC278, a genome-scale metabolic model of Klebsiella pneumoniae VAKPC278, version 2.01: 18 reactions and 9 genes.
Reactions are grouped by the subsystem they have in other AGORA2 strains.

- L-alanyl-L-aspartate + H2O <=> L-alanine + L-aspartate in the cytoplasm. Hydrolysis of L-alanyl-L-aspartate (EC 3.4.11.23), encoded by Y976_RS20765 or WP_002904806.1 or Y976_RS04550 or Y976_RS06360 or Y976_RS24295 or Y976_RS04220 or Y976_RS24995 or WP_002913953.1 or Y976_RS15305 or Y976_RS24995.
- L-alanyl-L-glutamine + H2O <=> L-alanine + L-glutamine in the cytoplasm. Hydrolysis of L-alanyl-L-glutamine (EC 3.4.11.23), encoded by WP_002904806.1 or Y976_RS04550 or Y976_RS20765 or Y976_RS06360 or Y976_RS24295 or Y976_RS04220 or Y976_RS24995 or Y976_RS15305 or WP_002913953.1 or Y976_RS24995.
- L-alanyl-L-glutamate + H2O <=> L-alanine + L-glutamate in the cytoplasm. Hydrolysis of L-alanyl-L-glutamate (EC 3.4.11.23), encoded by Y976_RS04550 or WP_002904806.1 or Y976_RS20765 or Y976_RS06360 or Y976_RS24295 or Y976_RS04220 or Y976_RS24995 or Y976_RS15305 or WP_002913953.1 or Y976_RS24995.
- L-alanylglycine + H2O <=> L-alanine + Glycine in the cytoplasm. Hydrolysis of L-alanylglycine (EC 3.4.11.23), encoded by Y976_RS20765 or Y976_RS04550 or WP_002904806.1 or Y976_RS06360 or Y976_RS24295 or Y976_RS04220 or Y976_RS24995 or WP_002913953.1 or Y976_RS15305 or Y976_RS24995.
- L-alanyl-L-histidine + H2O <=> L-alanine + L-histidine in the cytoplasm. Hydrolysis of L-alanyl-L-histidine (EC 3.4.11.23), encoded by Y976_RS20765 or Y976_RS04550 or WP_002904806.1 or Y976_RS06360 or Y976_RS24295 or Y976_RS04220 or Y976_RS24995 or Y976_RS15305 or WP_002913953.1 or Y976_RS24995.
- L-alanyl-L-leucine + H2O <=> L-alanine + L-leucine in the cytoplasm. Hydrolysis of L-alanyl-L-leucine (EC 3.4.11.23), encoded by Y976_RS04550 or WP_002904806.1 or Y976_RS20765 or Y976_RS06360 or Y976_RS24295 or Y976_RS04220 or Y976_RS24995 or WP_002913953.1 or Y976_RS15305 or Y976_RS24995.
- L-alanyl-L-threonine + H2O <=> L-alanine + L-threonine in the cytoplasm. Hydrolysis of L-alanyl-L-threonine (EC 3.4.11.23), encoded by Y976_RS20765 or WP_002904806.1 or Y976_RS04550 or Y976_RS06360 or Y976_RS24295 or Y976_RS04220 or Y976_RS24995 or Y976_RS15305 or WP_002913953.1 or Y976_RS24995.
- H2O + L-methionyl-L-alanine <=> L-alanine + L-methionine in the cytoplasm. Hydrolysis of L-methionyl-L-alanine (EC 3.4.11.23), encoded by WP_002904806.1 or Y976_RS04550 or Y976_RS20765 or Y976_RS06360 or Y976_RS24295 or Y976_RS04220 or Y976_RS24995 or Y976_RS15305 or WP_002913953.1 or Y976_RS24995.
- Glycyl-L-methionine + H2O <=> Glycine + L-methionine in the cytoplasm. Hydrolysis of Glycyl-L-methionine (EC 3.4.11.23), encoded by Y976_RS20765 or Y976_RS04550 or WP_002904806.1 or Y976_RS06360 or Y976_RS24295 or Y976_RS04220 or Y976_RS24995 or Y976_RS15305 or WP_002913953.1 or Y976_RS24995.
- Glycyl-L-asparagine + H2O <=> L-asparagine + Glycine in the cytoplasm. Hydrolysis of Glycyl-L-asparagine (EC 3.4.11.23), encoded by Y976_RS20765 or Y976_RS04550 or WP_002904806.1 or Y976_RS06360 or Y976_RS24295 or Y976_RS04220 or Y976_RS24995 or WP_002913953.1 or Y976_RS15305 or Y976_RS24995.
- Glycyl-L-aspartate + H2O <=> L-aspartate + Glycine in the cytoplasm. Hydrolysis of Glycyl-L-aspartate (EC 3.4.11.23), encoded by Y976_RS20765 or WP_002904806.1 or Y976_RS04550 or Y976_RS06360 or Y976_RS24295 or Y976_RS04220 or Y976_RS24995 or Y976_RS15305 or WP_002913953.1 or Y976_RS24995.
- Glycyl-L-glutamine + H2O <=> L-glutamine + Glycine in the cytoplasm. Hydrolysis of Glycyl-L-glutamine (EC 3.4.11.23), encoded by Y976_RS20765 or Y976_RS04550 or WP_002904806.1 or Y976_RS06360 or Y976_RS24295 or Y976_RS04220 or Y976_RS24995 or WP_002913953.1 or Y976_RS15305 or Y976_RS24995.
- Glycyl-L-glutamate + H2O <=> L-glutamate + Glycine in the cytoplasm. Hydrolysis of Glycyl-L-glutamate (EC 3.4.11.23), encoded by Y976_RS04550 or WP_002904806.1 or Y976_RS20765 or Y976_RS06360 or Y976_RS24295 or Y976_RS04220 or Y976_RS24995 or WP_002913953.1 or Y976_RS15305 or Y976_RS24995.
- Glycylleucine + H2O <=> Glycine + L-leucine in the cytoplasm. Hydrolysis of Glycylleucine (EC 3.4.11.2), encoded by WP_002904806.1 or Y976_RS04550 or Y976_RS20765 or Y976_RS06360 or Y976_RS24295 or Y976_RS04220 or Y976_RS24995 or Y976_RS15305 or WP_002913953.1 or Y976_RS24995.
- Glycylphenylalanine + H2O <=> Glycine + L-phenylalanine in the cytoplasm. Hydrolysis of Glycylphenylalanine (EC 3.4.11.2), encoded by Y976_RS04550 or WP_002904806.1 or Y976_RS20765 or Y976_RS06360 or Y976_RS24295 or Y976_RS04220 or Y976_RS24995 or Y976_RS15305 or WP_002913953.1 or Y976_RS24995.
- Glycylproline + H2O <=> Glycine + L-proline in the cytoplasm. Hydrolysis of Prolylglycine (EC 3.4.13.18), encoded by WP_002904806.1 or Y976_RS04550 or Y976_RS20765 or Y976_RS06360 or Y976_RS24295 or Y976_RS04220 or Y976_RS24995 or WP_002913953.1 or Y976_RS15305 or Y976_RS24995.
- Glycyl-L-tyrosine + H2O <=> Glycine + L-tyrosine in the cytoplasm. Hydrolysis of Glycyl-L-tyrosine (EC 3.4.11.23), encoded by Y976_RS20765 or WP_002904806.1 or Y976_RS04550 or Y976_RS06360 or Y976_RS24295 or Y976_RS04220 or Y976_RS24995 or WP_002913953.1 or Y976_RS15305 or Y976_RS24995.
- Gly-Cys + H2O => L-cysteine + Glycine in the cytoplasm. Gly-Cys aminopeptidase, encoded by Y976_RS20765 or WP_002904806.1 or Y976_RS04550 or Y976_RS06360 or Y976_RS24295 or Y976_RS04220 or Y976_RS24995 or WP_002913953.1 or Y976_RS15305 or Y976_RS24995.

Subsystem: Peptide metabolism